Pantothenate and CoA biosynthesis in Ralstonia pseudosolanacearum GMI1000
Subsystem of KBase model GCF_000009125.1, a genome-scale metabolic model of Ralstonia pseudosolanacearum GMI1000. It holds 11 reactions and 11 genes.
The model file names no subsystems; reactions are grouped by the subsystem or pathway that their identifiers have in BiGG, VMH, KEGG or MetaCyc, so a group may be only a fragment of its pathway.

reaction | equation | compartment | EC | gene rule | PMID
rxn06023_c0: CoA:apo-[acyl-carrier-protein] pantetheinephosphotransferase | CoA + apo-ACP <-> Adenosine 3-5-bisphosphate + ACP | cytosol | 2.7.8.-, 2.7.8.7 | RS_RS05285 | -
rxn12510_c0: ATP:pantothenate 4'-phosphotransferase | ATP + PAN <-> ADP + H+ + 4-phosphopantothenate | cytosol | 2.7.1.33 | RS_RS01530 | -
rxn09177_c0: (R)-4'-Phosphopantothenate:L-cysteine ligase | CTP + L-Cysteine + 4-phosphopantothenate -> PPi + CMP + 2 H+ + (R)-4'-Phosphopantothenoyl-L-cysteine | cytosol | 6.3.2.5 | RS_RS12355 | -
rxn02341_c0: N-[(R)-4'-Phosphopantothenoyl]-L-cysteine carboxy-lyase | H+ + (R)-4'-Phosphopantothenoyl-L-cysteine -> CO2 + Phosphopantetheine | cytosol | 4.1.1.36 | RS_RS12355 | -
rxn02175_c0: ATP:pantetheine-4'-phosphate adenylyltransferase | ATP + Phosphopantetheine <-> PPi + Dephospho-CoA | cytosol | 2.7.7.3 | RS_RS01925 | -
rxn00100_c0: ATP:dephospho-CoA 3'-phosphotransferase | ATP + Dephospho-CoA -> ADP + CoA + H+ | cytosol | 2.7.1.24 | RS_RS14145 | -
rxn12512_c0: (R)-4'-Phosphopantothenate:L-cysteine ligase | ATP + L-Cysteine + 4-phosphopantothenate -> PPi + AMP + 2 H+ + (R)-4'-Phosphopantothenoyl-L-cysteine | cytosol | 6.3.2.5, 6.3.2.51 | RS_RS12355 | -
rxn01790_c0: (R)-Pantoate:NADP+ 2-oxidoreductase | NADP + Pantoate <-> NADPH + H+ + 2-Dehydropantoate | cytosol | 1.1.1.169 | RS_RS10410 or (RS_RS23145 and RS_RS00860 and RS_RS16840) | -
rxn00912_c0: 5,10-Methylenetetrahydrofolate:3-methyl-2-oxobutanoate hydroxymethyltransferase | H2O + 3-Methyl-2-oxobutanoate + 5-10-Methylenetetrahydrofolate <-> Tetrahydrofolate + 2-Dehydropantoate | cytosol | 2.1.2.11 | RS_RS13180 | -
rxn02186_c0: 2,3-Dihydroxy-3-methylbutanoate:NADP+ oxidoreductase (isomerizing) | NADPH + H+ + ALCTT <-> NADP + 2,3-Dihydroxy-isovalerate | cytosol | 1.1.1.86 | RS_RS10410 | -
rxn00898_c0: 2,3-Dihydroxy-3-methylbutanoate hydro-lyase | 2,3-Dihydroxy-isovalerate -> H2O + 3-Methyl-2-oxobutanoate | cytosol | 4.2.1.9 | RS_RS12105 | -